1236608.7 (emmamglass/PATHGENN): Purine metabolism
Organism: Moraxella catarrhalis BBH18
62 reactions and 62 genes.
The model file names no subsystems; reactions are grouped by the subsystem or pathway that their identifiers have in BiGG, VMH, KEGG or MetaCyc, so a group may be only a fragment of its pathway.
The model names genes by KEGG entries, such as rga:RGR602_CH00817. These are probably homologs, not this organism's own genes.

reaction | equation | compartment | EC | gene rule | PMID
rxn35429_c: Adenylate Cyclase, Nucleus | ATP → cAMP + PPi + H+ | cytosol | 4.6.1.1 | rga:RGR602_CH00817 or len:LEP3755_10520 or arp:NIES39_E02730 or bof:FQV39_14950 | -
rxn35432_c: Adenosine 3',5'-Phosphate 5'-Nucleotidohydrolase, Nucleus | H2O + cAMP → AMP + H+ | cytosol | 3.1.4.17, 3.1.4.53 | ccoh:SAMEA4530647_0482 or mct:MCR_0369 | -
rxn35443_c: Guanylate Cyclase, Nucleus | GTP → cGMP + PPi + H+ | cytosol | 4.6.1.1, 4.6.1.2 | rga:RGR602_CH00817 or len:LEP3755_10520 or arp:NIES39_E02730 or bof:FQV39_14950 | -
rxn33490_c: Sulfate Adenylyltransferase | APS + PPi → Sulfate + ATP | cytosol | 2.7.7.4 | mct:MCR_0097 or maqu:Maq22A_c18930 or mct:MCR_0096 or rpe:RPE_1761 or ckl:CKL_1795 or ard:AXF14_08525 or sno:Snov_3279 or nja:NSJP_1464 or rbs:RHODOSMS8_02759 | -
rxn32473_c: Atp:Damp Phosphotransferase | dAMP + ATP + H+ ⇌ dADP + ADP | cytosol | 2.7.4.11, 2.7.4.3 | mct:MCR_1233 | -
rxn30428_c: 2'-Deoxyadenosine 5'-diphosphate:oxidized-thioredoxin | ADP + trdrd ⇌ H2O + dADP + trdox | cytosol | 1.17.4.1 | mct:MCR_0898 or mct:MCR_0846 | -
rxn31847_c: Dadp Phosphotransferase | ATP + dADP ⇌ dATP + ADP | cytosol | 2.7.4.6 | mct:MCR_0831 | -
rxn30429_c: 2'-Deoxyguanosine 5'-diphosphate:oxidized-thioredoxin | GDP + trdrd ⇌ dGDP + H2O + trdox | cytosol | 1.17.4.1 | mct:MCR_0898 or mct:MCR_0846 | -
rxn33383_c: Dgdp Phosphotransferase | ATP + dGDP ⇌ ADP + dGTP | cytosol | 2.7.4.6 | mct:MCR_0831 | -
rxn32974_c: 2'-Deoxyguanosine 5'-triphosphate diphosphohydrolase | dGTP + H2O → PPi + 2 H+ + dGMP | cytosol | 3.6.1.-, 3.6.1.19 | mct:MCR_0086 or gct:GC56T3_0826 | -
rxn32378_c: 2'-Deoxyguanosine 5'-monophosphate phosphohydrolase | dGMP + H2O → Deoxyguanosine + Phosphate | cytosol | 3.1.3.5 | bana:BARAN1_0251 or mct:MCR_0316 or csh:Closa_3590 | -
rxn32939_c: Dgmp Phosphotransferase | ATP + H+ + dGMP ⇌ ADP + dGDP | cytosol | 2.7.4.12, 2.7.4.8 | mct:MCR_0352 | -
rxn27685_c: Adenylokinase | ATP + AMP + H+ ⇌ 2 ADP | cytosol | 2.7.4.3 | mct:MCR_1233 | -
rxn38233_c: 3.6.4.9-RXN | H2O + ATP → ADP + Phosphate + H+ | cytosol | 3.6.1.15, 3.6.1.3, 3.6.1.5 | mct:MCR_0626 or mct:MCR_1049 or mcat:MC25239_01746 or hco:LOKO_01610 or msv:Mesil_0129 or rub:GBA63_18945 | -
rxn31973_c: 5'-Nucleotidase | H2O + AMP → Adenosine + Phosphate | cytosol | 3.1.3.5 | bana:BARAN1_0251 or mct:MCR_0316 or csh:Closa_3590 | -
rxn33474_c: 2'-Deoxyadenosine 5'-monophosphate phosphohydrolase | H2O + dAMP → Deoxyadenosine + Phosphate | cytosol | 3.1.3.5 | bana:BARAN1_0251 or mct:MCR_0316 or csh:Closa_3590 | -
rxn33568_c: GTP diphosphohydrolase (diphosphate-forming) | H2O + GTP → PPi + 2 H+ + GMP | cytosol | 3.6.1.19, 3.6.1.8 | mct:MCR_0086 or mcat:MC25239_01746 or hco:LOKO_01610 or gct:GC56T3_0826 | -
rxn30908_c: 5'-AMP nucleotidase | GMP + H2O ⇌ Guanosine + Phosphate | cytosol | 3.1.3.5 | bana:BARAN1_0251 or mct:MCR_0316 or csh:Closa_3590 | -
rxn32176_c: Guanylate Kinase | ATP + H+ + GMP ⇌ ADP + GDP | cytosol | 2.7.4.8 | mct:MCR_0352 | -
rxn16356_c: Urate,Nadh:Oxygen Oxidoreductase (5-Hydroxyisourate Forming) | Urate + NADH + O2 + H+ → 5-Hydroxyisourate + H2O + NAD | cytosol | 1.14.13.113 | kgy:EHF36_08190 | -
rxn33891_c: ATP Pyrophosphatase | H2O + ATP → PPi + AMP + 2 H+ | cytosol | 3.6.1.8 | mcat:MC25239_01746 or hco:LOKO_01610 | -
rxn05115_c: 5-carboxyamino-1-(5-phospho-D-ribosyl)imidazole carboxymutase | 5'-Phosphoribosyl-4-carboxy-5-aminoimidazole → H+ + 5-phosphoribosyl-5-carboxyaminoimidazole | cytosol | 5.4.99.18 | mct:MCR_0414 | -
rxn32386_c: Diphosphate 5-Phospho-Alpha-D-Ribosyltransferase | Guanine + PRPP → PPi + H+ + GMP | cytosol | 2.4.2.22, 2.4.2.7, 2.4.2.8 | mct:MCR_0632 or mct:MCR_0464 or syf:Synpcc7942_2454 | -
rxn03039_c: 1-(5'-Phosphoribosyl)-5-Amino-4-Imidazolecarboxamide:Pyrophosphate Phosphoribosyltransferase | 5-Amino-4-imidazolecarboxyamide + PRPP → AICAR + PPi + H+ | cytosol | 2.4.2.7 | mct:MCR_0632 or syf:Synpcc7942_2454 | -
rxn27692_c: 10-Formyltetrahydrofolate:5'-phosphoribosyl-5-amino-4- | AICAR + 10-Formyltetrahydrofolate ⇌ FAICAR + Tetrahydrofolate | cytosol | 2.1.2.3 | mct:MCR_0614 | -
rxn32750_c: Phosphoribosylglycinamide Formyltransferase | 10-Formyltetrahydrofolate + GAR ⇌ H+ + Tetrahydrofolate + N-Formyl-GAR | cytosol | 2.1.2.2 | mct:MCR_0578 | -
rxn32174_c: Phosphoribosylformylglycinamidine Synthase | H2O + ATP + L-Glutamine + N-Formyl-GAR → ADP + Phosphate + L-Glutamate + H+ + 5'-Phosphoribosylformylglycinamidine | cytosol | 6.3.5.3 | mct:MCR_0112 | -
rxn32851_c: Phosphoribosylformylglycinamidine Cyclo-Ligase | 5'-Phosphoribosylformylglycinamidine + ATP ⇌ ADP + Phosphate + H+ + AIR | cytosol | 6.3.3.1 | mct:MCR_0577 | -
rxn05114_c: 5-Amino-1-(5-Phospho-D-Ribosyl)Imidazole:Carbon-Dioxide Ligase (Adp-Forming) | AIR + ATP + H2CO3 → 5-phosphoribosyl-5-carboxyaminoimidazole + ADP + Phosphate + 2 H+ | cytosol | 6.3.4.18 | mct:MCR_0413 | -
rxn30710_c: IMP 1,2-hydrolase (decyclizing) | FAICAR → H2O + IMP | cytosol | 2.1.2.3, 3.5.4.10 | mct:MCR_0614 | -
rxn27944_c: IMP dehydrogenase | IMP + H2O + NAD ⇌ XMP + NADH + H+ | cytosol | 1.1.1.205 | mct:MCR_0491 | -
rxn33762_c: Xanthosine 5'-Phosphate Phosphohydrolase | H2O + XMP → Xanthosine + Phosphate | cytosol | 3.1.3.5 | bana:BARAN1_0251 or mct:MCR_0316 or csh:Closa_3590 | -
rxn27919_c: Gmp Synthetase | ATP + NH3 + XMP → PPi + AMP + 3 H+ + GMP | cytosol | 6.3.4.1, 6.3.5.2 | mct:MCR_0006 | -
rxn38134_c: GMP synthase | H2O + ATP + L-Glutamine + XMP → PPi + AMP + L-Glutamate + 3 H+ + GMP | cytosol | 6.3.5.2 | mct:MCR_0006 | -
rxn30907_c: 5'-AMP nucleotidase | H2O + IMP ⇌ Inosine + Phosphate | cytosol | 3.1.3.5, 3.1.3.99 | bana:BARAN1_0251 or mct:MCR_0316 or csh:Closa_3590 | -
rxn27686_c: ADENYLOSUCCINATE-SYNTHASE-RXN | GTP + L-Aspartate + IMP → Adenylosuccinate + Phosphate + GDP + 2 H+ | cytosol | 6.3.4.4 | mct:MCR_0807 | -
rxn27708_c: 6-N-(1,2-dicarboxyethyl)AMP AMP-lyase | Adenylosuccinate ⇌ AMP + Fumarate | cytosol | 4.3.2.2 | bhm:D558_2621 or mct:MCR_0594 | -
rxn35698_c: 6-N-(1,2-Dicarboxyethyl)Amp Amp-Lyase | SAICAR ⇌ Fumarate + AICAR | cytosol | 4.3.2.2 | bhm:D558_2621 or mct:MCR_0594 | -
rxn33193_c: Gtp Diphosphokinase | ATP + GTP ⇌ AMP + 2 H+ + Guanosine 5'-triphosphate,3'-diphosphate | cytosol | 2.7.6.5 | mct:MCR_0146 or kma:B9H00_03675 or mct:MCR_0350 | -
rxn33412_c: Guanosine-5'-Triphosphate,3'-Diphosphate Pyrophosphatase | Guanosine 5'-triphosphate,3'-diphosphate + H2O → Guanosine 3',5'-bis(diphosphate) + Phosphate + H+ | cytosol | 3.6.1.11, 3.6.1.40 | mct:MCR_1615 or tid:Thein_0147 or tcm:HL41_06670 or mct:MCR_1728 | -
rxn33062_c: Guanosine-3',5'-bis(diphosphate) 3'-pyrophosphohydrolase | H2O + Guanosine 3',5'-bis(diphosphate) → PPi + GDP | cytosol | 3.1.7.2 | mct:MCR_0350 | -
rxn02020_c: P1,P4-Bis(5'-nucleosyl)-tetraphosphate nucleotidohydrolase | XppppX + H2O → H+ + XMP + XTP | cytosol | 3.6.1.17 | spiu:SPICUR_01430 | -
rxn01962_c: XTP pyrophosphohydrolase | XTP + H2O → PPi + 2 H+ + XMP | cytosol | 3.6.1.-, 3.6.1.19, 3.6.1.66 | mct:MCR_0086 or gct:GC56T3_0826 | -
rxn32324_c: Bis(5'-Nucleosyl)-Tetraphosphatase (Asymmetrical) | GppppG + H2O → GTP + H+ + GMP | cytosol | 3.6.1.17 | spiu:SPICUR_01430 | -
rxn33573_c: ATP:IDP phosphotransferase | IDP + ATP ⇌ ADP + ITP | cytosol | 2.7.4.6 | mct:MCR_0831 | -
rxn32148_c: Inosine 5'-triphosphate pyrophosphohydrolase | ITP + H2O → PPi + 2 H+ + IMP | cytosol | 3.6.1.-, 3.6.1.19, 3.6.1.8 | mct:MCR_0086 or mcat:MC25239_01746 or hco:LOKO_01610 or gct:GC56T3_0826 | -
rxn14393_c: ATP:ADP phosphatransferase | → | several | - | mct:MCR_0831 | - Closed in the default model.
rxn33024_c: Gdp Phosphotransferase | ATP + GDP ⇌ ADP + GTP | cytosol | 2.7.4.6 | mct:MCR_0831 | -
rxn02517_c: Atp:Didp Phosphotransferase | dIDP + ATP ⇌ dITP + ADP | cytosol | 2.7.4.6 | mct:MCR_0831 | -
rxn02518_c: 2'-Deoxyinosine-5'-triphosphate pyrophosphohydrolase | dITP + H2O → dIMP + PPi + 2 H+ | cytosol | 3.6.1.-, 3.6.1.19 | mct:MCR_0086 or gct:GC56T3_0826 | -
rxn27688_c: Adenylylsulfate Kinase | ATP + APS ⇌ ADP + 3-phosphoadenylylsulfate + H+ | cytosol | 2.7.1.25 | rpe:RPE_1761 or sno:Snov_3279 or nja:NSJP_1464 or rbs:RHODOSMS8_02759 | -
rxn28100_c: Glutamine Ribosylpyrophosphate 5-Phosphate Amidotransferase | H2O + L-Glutamine + PRPP → 5-Phosphoribosylamine + PPi + L-Glutamate + H+ | cytosol | 2.4.2.14 | mct:MCR_0925 or lpx:ASU28_11455 | -
rxn27916_c: Phosphoribosylglycinamide Synthetase | ATP + Glycine + 5-Phosphoribosylamine → ADP + Phosphate + H+ + GAR | cytosol | 6.3.4.13 | mct:MCR_0883 | -
rxn35431_c: APS:ATP adenylyltransferase | ATP + APS → Sulfate + H+ + AppppA | cytosol | 2.7.7.53 | acto:C3V41_07755 | -
rxn35438_c: Bis(5'-Nucleosyl)-Tetraphosphatase (Symmetrical) | AppppA + H2O ⇌ 2 ADP | cytosol | 3.6.1.41 | bha:BH2845 or mct:MCR_1031 | -
rxn00133_c: P1,P4-Bis(5'-Adenosyl)-Tetraphosphate Adenylohydrolase | H2O + AppppA ⇌ ATP + AMP + H+ | cytosol | 3.6.1.17, 3.6.1.61 | spiu:SPICUR_01430 | -
rxn35428_c: ADP:ATP adenylyltransferase | ATP + ADP → Phosphate + H+ + AppppA | cytosol | 2.7.7.53 | acto:C3V41_07755 | -
rxn32969_c: Hypoxanthine Phosphoribosyltransferase | HYXN + PRPP → PPi + H+ + IMP | cytosol | 2.4.2.8 | mct:MCR_0464 | -
rxn33365_c: Xmp:Pyrophosphate Phosphoribosyltransferase | XAN + PRPP → PPi + H+ + XMP | cytosol | 2.4.2.22, 2.4.2.8 | mct:MCR_0464 | -
rxn37546_c: Phosphoribosylaminoimidazole-Succinocarboxamide Synthetase | ATP + L-Aspartate + 5'-Phosphoribosyl-4-carboxy-5-aminoimidazole → ADP + Phosphate + 2 H+ + SAICAR | cytosol | 6.3.2.6 | mct:MCR_0240 | -
rxn15018_c: Amp Phosphoribohydrolase | H2O + AMP ⇌ alpha-D-Ribose 5-phosphate + Adenine | cytosol | 3.2.2.4 | mej:Q7A_599 | -
rxn38024_c: ADENPRIBOSYLTRAN-RXN | Adenine + PRPP → PPi + AMP + H+ | cytosol | 2.4.2.7, 2.4.2.8 | mct:MCR_0632 or mct:MCR_0464 or syf:Synpcc7942_2454 | -

Genes: rga:RGR602_CH00817, len:LEP3755_10520, arp:NIES39_E02730, bof:FQV39_14950, mct:MCR_0491, mct:MCR_0097, maqu:Maq22A_c18930, mct:MCR_0096, rpe:RPE_1761, ckl:CKL_1795, ard:AXF14_08525, sno:Snov_3279, nja:NSJP_1464, rbs:RHODOSMS8_02759, bha:BH2845, mct:MCR_1031, mct:MCR_1233, ccoh:SAMEA4530647_0482, mct:MCR_0369, mct:MCR_0626, mct:MCR_1049, mcat:MC25239_01746, hco:LOKO_01610, msv:Mesil_0129, rub:GBA63_18945, mct:MCR_0578, bana:BARAN1_0251, mct:MCR_0316, csh:Closa_3590, mct:MCR_0086, gct:GC56T3_0826, kgy:EHF36_08190, mct:MCR_0614, mct:MCR_0006, mct:MCR_0413, mct:MCR_0577, mct:MCR_0414, mct:MCR_1615, tid:Thein_0147, tcm:HL41_06670, mct:MCR_1728, mct:MCR_0632, mct:MCR_0464, syf:Synpcc7942_2454, mct:MCR_0898, mct:MCR_0846, mct:MCR_0146, kma:B9H00_03675, mct:MCR_0350, mct:MCR_0112, mct:MCR_0807, spiu:SPICUR_01430, bhm:D558_2621, mct:MCR_0594, mct:MCR_0831, mct:MCR_0925, lpx:ASU28_11455, mct:MCR_0883, mct:MCR_0352, acto:C3V41_07755, mct:MCR_0240, mej:Q7A_599